SRR9275541.asm1 (Gibbons-Lab/2021_microbiome_course_data): Lysine biosynthesis
Organism: an organism or community that the file does not name
5 reactions and 4 genes.
The model file names no subsystems; reactions are grouped by the subsystem or pathway that their identifiers have in BiGG, VMH, KEGG or MetaCyc, so a group may be only a fragment of its pathway.

reaction | equation | compartment | EC | gene rule | PMID
DHDPRx_r: Dihydrodipicolinate reductase (NADH) reversible | 2,3-Dihydrodipicolinate + H+ + NADH → NAD+ + 2,3,4,5-Tetrahydrodipicolinate | cytosol | 1.3.1.26 | k141_50_75 | -
THPAT: L-2,3,4,5-tetrahydrodipicolinate N2-acetyltransferase | Acetyl-CoA + H2O + 2,3,4,5-Tetrahydrodipicolinate ⇌ CoA + N-Acetyl-L-2-amino-6-oxopimelate | cytosol | 2.3.1.-, 2.3.1.89 | k141_158_94 | -
ADAPAT: E N-acetyl-L,L-diaminopimelate aminotransferase | L-Glutamate + N-Acetyl-L-2-amino-6-oxopimelate ⇌ 2-Oxoglutarate + N6-Acetyl-LL-2,6-diaminoheptanedioate | cytosol | 2.6.1.- | k141_199_25 | -
AACT | Acetyl-CoA + 2-Oxoglutarate + H2O + 2 H+ ⇌ CoA + 2 Hydroxybutane 1 2 4 tricarboxylate C7H7O7 | cytosol | - | k141_20_6 | -
HICITD | Homoisocitrate C7H7O7 + NAD+ ⇌ 2 Oxoadipate + CO2 + 3 H+ + NADH | cytosol | - | k141_20_6 | -